Peptide metabolism in Burkholderiales bacterium 1_1_47
Subsystem of AGORA 1.03 Burkholderiales bacterium 1_1_47, a genome-scale metabolic model of Burkholderiales bacterium 1_1_47. It holds 18 reactions and 5 genes.

1. Hydrolysis of L-alanyl-L-aspartate (ALAASP1c)
   L-alanyl-L-aspartate + H2O ⇌ L-alanine + L-aspartate(1-)  (cytosol)
   Genes: 469610.4.peg.1182 or 469610.4.peg.1905 or (469610.4.peg.1975 and 469610.4.peg.2260) or 469610.4.peg.32

2. Hydrolysis of L-alanyl-L-glutamine (ALAGLN1c)
   L-alanyl-L-glutamine + H2O ⇌ L-alanine + L-glutamine  (cytosol)
   Genes: 469610.4.peg.1182 or 469610.4.peg.1905 or (469610.4.peg.1975 and 469610.4.peg.2260) or 469610.4.peg.32

3. Hydrolysis of L-alanyl-L-glutamate (ALAGLU1c)
   L-alanyl-L-glutamate + H2O ⇌ L-alanine + L-glutamate(1-)  (cytosol)
   Genes: 469610.4.peg.1182 or 469610.4.peg.1905 or (469610.4.peg.1975 and 469610.4.peg.2260) or 469610.4.peg.32

4. Hydrolysis of L-alanylglycine (ALAGLY1c)
   L-alanylglycine + H2O ⇌ L-alanine + Glycine  (cytosol)
   Genes: 469610.4.peg.1182 or 469610.4.peg.1905 or (469610.4.peg.1975 and 469610.4.peg.2260) or 469610.4.peg.32

5. Hydrolysis of L-alanyl-L-histidine (ALAHIS1c)
   L-alanyl-L-histidine + H2O ⇌ L-alanine + L-histidine  (cytosol)
   Genes: 469610.4.peg.1182 or 469610.4.peg.1905 or (469610.4.peg.1975 and 469610.4.peg.2260) or 469610.4.peg.32

6. Hydrolysis of L-alanyl-L-leucine (ALALEU1c)
   L-alanyl-L-leucine + H2O ⇌ L-alanine + L-leucine  (cytosol)
   Genes: 469610.4.peg.1182 or 469610.4.peg.1905 or (469610.4.peg.1975 and 469610.4.peg.2260) or 469610.4.peg.32

7. Hydrolysis of L-alanyl-L-threonine (ALATHR1c)
   L-alanyl-L-threonine + H2O ⇌ L-alanine + L-threonine  (cytosol)
   Genes: 469610.4.peg.1182 or 469610.4.peg.1905 or (469610.4.peg.1975 and 469610.4.peg.2260) or 469610.4.peg.32

8. Hydrolysis of L-methionyl-L-alanine (METALA1c)
   H2O + L-methionyl-L-alanine ⇌ L-alanine + L-methionine  (cytosol)
   Genes: 469610.4.peg.1182 or 469610.4.peg.1905 or (469610.4.peg.1975 and 469610.4.peg.2260) or 469610.4.peg.32

9. Hydrolysis of Glycyl-L-methionine (GLYMET1c)
   Glycyl-L-methionine + H2O ⇌ Glycine + L-methionine  (cytosol)
   Genes: 469610.4.peg.1182 or 469610.4.peg.1905 or (469610.4.peg.1975 and 469610.4.peg.2260) or 469610.4.peg.32

10. Hydrolysis of Glycyl-L-asparagine (GLYASN1c)
   Glycyl-L-asparagine + H2O ⇌ L-asparagine + Glycine  (cytosol)
   Genes: 469610.4.peg.1182 or 469610.4.peg.1905 or (469610.4.peg.1975 and 469610.4.peg.2260) or 469610.4.peg.32

11. Hydrolysis of Glycyl-L-aspartate (GLYASP1c)
   Glycyl-L-aspartate + H2O ⇌ L-aspartate(1-) + Glycine  (cytosol)
   Genes: 469610.4.peg.1182 or 469610.4.peg.1905 or (469610.4.peg.1975 and 469610.4.peg.2260) or 469610.4.peg.32

12. Hydrolysis of Glycyl-L-glutamine (GLYGLN1c)
   Glycyl-L-glutamine + H2O ⇌ L-glutamine + Glycine  (cytosol)
   Genes: 469610.4.peg.1182 or 469610.4.peg.1905 or (469610.4.peg.1975 and 469610.4.peg.2260) or 469610.4.peg.32

13. Hydrolysis of Glycyl-L-glutamate (GLYGLU1c)
   Glycyl-L-glutamate + H2O ⇌ L-glutamate(1-) + Glycine  (cytosol)
   Genes: 469610.4.peg.1182 or 469610.4.peg.1905 or (469610.4.peg.1975 and 469610.4.peg.2260) or 469610.4.peg.32

14. Hydrolysis of Glycylleucine (GLYLEUHYDROc), EC 3.4.11.2
   Glycylleucine + H2O ⇌ Glycine + L-leucine  (cytosol)
   Genes: 469610.4.peg.1182 or 469610.4.peg.1905 or (469610.4.peg.1975 and 469610.4.peg.2260) or 469610.4.peg.32

15. Hydrolysis of Glycylphenylalanine (GLYPHEHYc), EC 3.4.11.2, 3.4.13
   Glycylphenylalanine + H2O ⇌ Glycine + L-phenylalanine  (cytosol)
   Genes: 469610.4.peg.1182 or 469610.4.peg.1905 or (469610.4.peg.1975 and 469610.4.peg.2260) or 469610.4.peg.32

16. Hydrolysis of Prolylglycine (GLYPROPRO1c), EC 3.4.13.18
   Glycylproline + H2O ⇌ Glycine + L-proline  (cytosol)
   Genes: 469610.4.peg.1182 or 469610.4.peg.1905 or (469610.4.peg.1975 and 469610.4.peg.2260) or 469610.4.peg.32

17. Hydrolysis of Glycyl-L-tyrosine (GLYTYR1c)
   Glycyl-L-tyrosine + H2O ⇌ Glycine + L-tyrosine  (cytosol)
   Genes: 469610.4.peg.1182 or 469610.4.peg.1905 or (469610.4.peg.1975 and 469610.4.peg.2260) or 469610.4.peg.32

18. Gly-Cys aminopeptidase (AMPTASEGC)
   Gly-Cys + H2O → L-cysteine + Glycine  (cytosol)
   Genes: 469610.4.peg.1182 or 469610.4.peg.1905 or (469610.4.peg.1975 and 469610.4.peg.2260) or 469610.4.peg.32

Genes: 469610.4.peg.1182, 469610.4.peg.1905, 469610.4.peg.1975, 469610.4.peg.2260, 469610.4.peg.32